Fatty Acid Biosynthesis (SMP0438240)

Organism: Burkholderia cepacia GG4
Category: Metabolite Pathway / Metabolic
Propagated by homology from SMP0000919

Summary
The fatty acid biosynthesis starts from acetyl-CoA reacting either with a holo-[acp] through a 3-oxoacyl-[acp] synthase 3 resulting in an acetyl-[acp] or react with hydrogen carbonate through an ATP driven acetyl-CoA carboxylase resulting in a malonyl-CoA. Malonyl-CoA reacts with a holo-acp] through a malonyl-CoA-ACP transacylase resulting in a malonyl-[acp]. This compound can react with a KASI protein resulting in an acetyl-[acp]. A malonyl-[acp] can also react with an acetyl-[acp] through KASI and KASII or with acetyl-CoA through a beta-ketoacyl-ACP synthase to produce an acetoacetyl-[acp]. An acetoacetyl-[acp] is also known as a 3-oxoacyl-[acp]. A 3-oxoacyl-[acp] is reduced through a NDPH mediated 3-oxoacyl-[acp] reductase resulting in a (3R)-3-hydroxyacyl-[acp] (R3 hydroxydecanoyl-[acp]) which can either join the fatty acid metabolism, be dehydrated by an 3R-hydroxymyristoyl-[acp] dehydratase to produce a trans-2-enoyl-[acp] or be dehydrated by a hydroxydecanoyl-[acp] to produce a trans-delta2 decenoyl-[acp]. Trans-2-enoyl-[acp] is reduced by a NADH driven enoyl-[acp] reductase resulting in a 2,3,4-saturated fatty acyl-[acp]. This product then reacts with malonyl-[acp] through KASI and KASII resulting in a holo-acyl carrier protein and a 3- oxoacyl-[acp]. Trans-delta2 decenoyl-[acp] reacts with a 3-hydroxydecanoyl-[acp] dehydrase producing a cis-delta 3-decenoyl-ACP. This product then reacts with KASI to produce a 3-oxo-cis-delta5-dodecenoyl-[acp], which in turn is reduced by a NADPH driven 3-oxoacyl-[acp] resulting in a 3R-hydroxy cis delta5-dodecenoyl-acp. This product is dehydrated by a (3R)-hydroxymyristoyl-[acp] dehydratase resulting in a trans-delta 3- cis-delta 5-dodecenoyl-[acp] which in turn is reduced by a NADH driven enoyl-[acp] reductase resulting in a cis-delta5-dodecenoyl-acp which becomes a metabolite of fatty acid metabolism